One subsystem of The Consensus Genome-Scale Metabolic Model of Yeast (hongzhonglu/digital_cell_course), a genome-scale metabolic model of Saccharomyces cerevisiae S288C: 32 reactions and 1 gene.

- diglyceride (1-16:0, 2-16:1) [endoplasmic reticulum membrane] <-> diglyceride (1-16:0, 2-16:1) [Golgi membrane]. diglyceride (1-16:0, 2-16:1) transport, ER membrane-Golgi membrane, no gene assigned.
- diglyceride (1-16:1, 2-16:1) [endoplasmic reticulum membrane] <-> diglyceride (1-16:1, 2-16:1) [Golgi membrane]. diglyceride (1-16:1, 2-16:1) transport, ER membrane-Golgi membrane, no gene assigned.
- diglyceride (1-18:0, 2-16:1) [endoplasmic reticulum membrane] <-> diglyceride (1-18:0, 2-16:1) [Golgi membrane]. diglyceride (1-18:0, 2-16:1) transport, ER membrane-Golgi membrane, no gene assigned.
- diglyceride (1-18:1, 2-16:1) [endoplasmic reticulum membrane] <-> diglyceride (1-18:1, 2-16:1) [Golgi membrane]. diglyceride (1-18:1, 2-16:1) transport, ER membrane-Golgi membrane, no gene assigned.
- diglyceride (1-16:0, 2-18:1) [endoplasmic reticulum membrane] <-> diglyceride (1-16:0, 2-18:1) [Golgi membrane]. diglyceride (1-16:0, 2-18:1) transport, ER membrane-Golgi membrane, no gene assigned.
- diglyceride (1-16:1, 2-18:1) [endoplasmic reticulum membrane] <-> diglyceride (1-16:1, 2-18:1) [Golgi membrane]. diglyceride (1-16:1, 2-18:1) transport, ER membrane-Golgi membrane, no gene assigned.
- diglyceride (1-18:0, 2-18:1) [endoplasmic reticulum membrane] <-> diglyceride (1-18:0, 2-18:1) [Golgi membrane]. diglyceride (1-18:0, 2-18:1) transport, ER membrane-Golgi membrane, no gene assigned.
- diglyceride (1-18:1, 2-18:1) [endoplasmic reticulum membrane] <-> diglyceride (1-18:1, 2-18:1) [Golgi membrane]. diglyceride (1-18:1, 2-18:1) transport, ER membrane-Golgi membrane, no gene assigned.
- phosphatidate (1-16:0, 2-16:1) [endoplasmic reticulum membrane] <-> phosphatidate (1-16:0, 2-16:1) [Golgi membrane]. phosphatidate (1-16:0, 2-16:1) transport, ER membrane-Golgi membrane, no gene assigned.
- phosphatidate (1-16:1, 2-16:1) [endoplasmic reticulum membrane] <-> phosphatidate (1-16:1, 2-16:1) [Golgi membrane]. phosphatidate (1-16:1, 2-16:1) transport, ER membrane-Golgi membrane, no gene assigned.
- phosphatidate (1-18:0, 2-16:1) [endoplasmic reticulum membrane] <-> phosphatidate (1-18:0, 2-16:1) [Golgi membrane]. phosphatidate (1-18:0, 2-16:1) transport, ER membrane-Golgi membrane, no gene assigned.
- phosphatidate (1-18:1, 2-16:1) [endoplasmic reticulum membrane] <-> phosphatidate (1-18:1, 2-16:1) [Golgi membrane]. phosphatidate (1-18:1, 2-16:1) transport, ER membrane-Golgi membrane, no gene assigned.
- phosphatidate (1-16:0, 2-18:1) [endoplasmic reticulum membrane] <-> phosphatidate (1-16:0, 2-18:1) [Golgi membrane]. phosphatidate (1-16:0, 2-18:1) transport, ER membrane-Golgi membrane, no gene assigned.
- phosphatidate (1-16:1, 2-18:1) [endoplasmic reticulum membrane] <-> phosphatidate (1-16:1, 2-18:1) [Golgi membrane]. phosphatidate (1-16:1, 2-18:1) transport, ER membrane-Golgi membrane, no gene assigned.
- phosphatidate (1-18:0, 2-18:1) [endoplasmic reticulum membrane] <-> phosphatidate (1-18:0, 2-18:1) [Golgi membrane]. phosphatidate (1-18:0, 2-18:1) transport, ER membrane-Golgi membrane, no gene assigned.
- phosphatidate (1-18:1, 2-18:1) [endoplasmic reticulum membrane] <-> phosphatidate (1-18:1, 2-18:1) [Golgi membrane]. phosphatidate (1-18:1, 2-18:1) transport, ER membrane-Golgi membrane, no gene assigned.
- 1-phosphatidyl-1D-myo-inositol (1-16:0, 2-16:1) [endoplasmic reticulum membrane] <-> 1-phosphatidyl-1D-myo-inositol (1-16:0, 2-16:1) [Golgi membrane]. 1-phosphatidyl-1D-myo-inositol (1-16:0, 2-16:1) transport, ER membrane-Golgi membrane, no gene assigned.
- 1-phosphatidyl-1D-myo-inositol (1-16:1, 2-16:1) [endoplasmic reticulum membrane] <-> 1-phosphatidyl-1D-myo-inositol (1-16:1, 2-16:1) [Golgi membrane]. 1-phosphatidyl-1D-myo-inositol (1-16:1, 2-16:1) transport, ER membrane-Golgi membrane, no gene assigned.
- 1-phosphatidyl-1D-myo-inositol (1-18:0, 2-16:1) [endoplasmic reticulum membrane] <-> 1-phosphatidyl-1D-myo-inositol (1-18:0, 2-16:1) [Golgi membrane]. 1-phosphatidyl-1D-myo-inositol (1-18:0, 2-16:1) transport, ER membrane-Golgi membrane, no gene assigned.
- 1-phosphatidyl-1D-myo-inositol (1-18:1, 2-16:1) [endoplasmic reticulum membrane] <-> 1-phosphatidyl-1D-myo-inositol (1-18:1, 2-16:1) [Golgi membrane]. 1-phosphatidyl-1D-myo-inositol (1-18:1, 2-16:1) transport, ER membrane-Golgi membrane, no gene assigned.
- 1-phosphatidyl-1D-myo-inositol (1-16:0, 2-18:1) [endoplasmic reticulum membrane] <-> 1-phosphatidyl-1D-myo-inositol (1-16:0, 2-18:1) [Golgi membrane]. 1-phosphatidyl-1D-myo-inositol (1-16:0, 2-18:1) transport, ER membrane-Golgi membrane, no gene assigned.
- 1-phosphatidyl-1D-myo-inositol (1-16:1, 2-18:1) [endoplasmic reticulum membrane] <-> 1-phosphatidyl-1D-myo-inositol (1-16:1, 2-18:1) [Golgi membrane]. 1-phosphatidyl-1D-myo-inositol (1-16:1, 2-18:1) transport, ER membrane-Golgi membrane, no gene assigned.
- 1-phosphatidyl-1D-myo-inositol (1-18:0, 2-18:1) [endoplasmic reticulum membrane] <-> 1-phosphatidyl-1D-myo-inositol (1-18:0, 2-18:1) [Golgi membrane]. 1-phosphatidyl-1D-myo-inositol (1-18:0, 2-18:1) transport, ER membrane-Golgi membrane, no gene assigned.
- 1-phosphatidyl-1D-myo-inositol (1-18:1, 2-18:1) [endoplasmic reticulum membrane] <-> 1-phosphatidyl-1D-myo-inositol (1-18:1, 2-18:1) [Golgi membrane]. 1-phosphatidyl-1D-myo-inositol (1-18:1, 2-18:1) transport, ER membrane-Golgi membrane, no gene assigned.
- phosphatidylethanolamine (1-16:0, 2-16:1) [Golgi membrane] <-> phosphatidylethanolamine (1-16:0, 2-16:1) [endoplasmic reticulum membrane]. phosphatidylethanolamine (1-16:0, 2-16:1) transport, Golgi membrane-ER membrane, encoded by DRS2.
- phosphatidylethanolamine (1-16:1, 2-16:1) [Golgi membrane] <-> phosphatidylethanolamine (1-16:1, 2-16:1) [endoplasmic reticulum membrane]. phosphatidylethanolamine (1-16:1, 2-16:1) transport, Golgi membrane-ER membrane, encoded by DRS2.
- phosphatidylethanolamine (1-18:0, 2-16:1) [Golgi membrane] <-> phosphatidylethanolamine (1-18:0, 2-16:1) [endoplasmic reticulum membrane]. phosphatidylethanolamine (1-18:0, 2-16:1) transport, Golgi membrane-ER membrane, encoded by DRS2.
- phosphatidylethanolamine (1-18:1, 2-16:1) [Golgi membrane] <-> phosphatidylethanolamine (1-18:1, 2-16:1) [endoplasmic reticulum membrane]. phosphatidylethanolamine (1-18:1, 2-16:1) transport, Golgi membrane-ER membrane, encoded by DRS2.
- phosphatidylethanolamine (1-16:0, 2-18:1) [Golgi membrane] <-> phosphatidylethanolamine (1-16:0, 2-18:1) [endoplasmic reticulum membrane]. phosphatidylethanolamine (1-16:0, 2-18:1) transport, Golgi membrane-ER membrane, encoded by DRS2.
- phosphatidylethanolamine (1-16:1, 2-18:1) [Golgi membrane] <-> phosphatidylethanolamine (1-16:1, 2-18:1) [endoplasmic reticulum membrane]. phosphatidylethanolamine (1-16:1, 2-18:1) transport, Golgi membrane-ER membrane, encoded by DRS2.
- phosphatidylethanolamine (1-18:0, 2-18:1) [Golgi membrane] <-> phosphatidylethanolamine (1-18:0, 2-18:1) [endoplasmic reticulum membrane]. phosphatidylethanolamine (1-18:0, 2-18:1) transport, Golgi membrane-ER membrane, encoded by DRS2.
- phosphatidylethanolamine (1-18:1, 2-18:1) [Golgi membrane] <-> phosphatidylethanolamine (1-18:1, 2-18:1) [endoplasmic reticulum membrane]. phosphatidylethanolamine (1-18:1, 2-18:1) transport, Golgi membrane-ER membrane, encoded by DRS2.

Subsystem: Transport [erm, gm]